Reactions with no subsystem in Acinetobacter baumannii ATCC 17978 (part 1 of 4)
Subsystem of Acinetobacter_baumannii_ATCC_17978_SEED_model (yw595/SEED), a genome-scale metabolic model of Acinetobacter baumannii ATCC 17978. It holds 661 reactions and 335 genes.

1. glucarate transport in via proton symport, EC 2.A.3.1.-
   H+ [extracellular] + D-Glucarate [extracellular] <-> H+ [cytosol] + D-Glucarate [cytosol]
   Genes: (peg.1127) or (peg.1896)

2. D-Glucuronolactone:NAD+ oxidoreductase, EC 1.2.1.3
   2 H2O + NAD + Glucurone <-> NADH + 3 H+ + D-Glucarate  (cytosol)
   Genes: (peg.1130) or (peg.1887 and peg.1888) or (peg.1930)

3. D-glucarate hydro-lyase, EC 4.2.1.40
   D-Glucarate -> H2O + 2-Dehydro-3-deoxy-D-glucarate  (cytosol)
   Genes: peg.1128

4. FACOAL170(ISO), EC 6.2.1.3
   ATP + CoA + H+ + fa11 -> PPi + AMP + fa11coa  (cytosol)
   Genes: (peg.1429) or (peg.1910) or (peg.211 and peg.212) or (peg.402)

5. isoheptadecanoyl-1-acylglycerol-3-phosphate O-acyltransferase, EC 2.3.1.51
   fa11coa + 1-isoheptadecanoyl-sn-glycerol 3-phosphate -> CoA + 1,2-diisoheptadecanoyl-sn-glycerol 3-phosphate  (cytosol)
   Genes: peg.3104

6. isoheptadecanoyl-Diacylglycerol kinase, EC 2.7.1.107
   ATP + 1,2-Diisoheptadecanoyl-sn-glycerol <-> ADP + 1,2-diisoheptadecanoyl-sn-glycerol 3-phosphate  (cytosol)
   Genes: peg.2769

7. isoheptadecanoyl-phosphatidate cytidylyltransferase, EC 2.7.7.41
   CTP + 1,2-diisoheptadecanoyl-sn-glycerol 3-phosphate <-> PPi + CDP-1,2-diisoheptadecanoylglycerol  (cytosol)
   Genes: peg.2062

8. isoheptadecanoyl-CDPdiacylglycerol:sn-glycerol-3-phosphate 3-phosphatidyltransferase, EC 2.7.8.5
   Glycerol-3-phosphate + CDP-1,2-diisoheptadecanoylglycerol <-> CMP + Diisoheptadecanoylphosphatidylglycerophosphate  (cytosol)
   Genes: peg.320

9. isoheptadecanoyl-Phosphatidylglycerophosphate phosphohydrolase, EC 3.1.3.27
   H2O + Diisoheptadecanoylphosphatidylglycerophosphate -> Phosphate + H+ + Diisoheptadecanoylphosphatidylglycerol  (cytosol)
   Genes: peg.3498

10. isoheptadecanoyl-cardiolipin synthase
   2 Diisoheptadecanoylphosphatidylglycerol <-> Glycerol + Isoheptadecanoylcardiolipin (B. subtilis)  (cytosol)
   Genes: peg.3103

11. isohexadecanoyl-cardiolipin synthase
   2 Diisohexadecanoylphosphatidylglycerol <-> Glycerol + Isohexadecanoylcardiolipin (B. subtilis)  (cytosol)
   Genes: peg.3103

12. isopentadecanoyl-cardiolipin synthase
   2 Diisopentadecanoylphosphatidylglycerol <-> Glycerol + Isopentadecanoylcardiolipin (B. subtilis)  (cytosol)
   Genes: peg.3103

13. isotetradecanoyl-cardiolipin synthase
   2 Diisotetradecanoylphosphatidylglycerol <-> Glycerol + Isotetradecanoylcardiolipin (B. subtilis)  (cytosol)
   Genes: peg.3103

14. palmitoyl-cardiolipin synthase
   2 Phosphatidylglycerol dihexadecanoyl <-> Glycerol + Palmitoylcardiolipin (B. subtilis)  (cytosol)
   Genes: peg.3103

15. Glycerophosphodiester phosphodiesterase (Glycerophosphoglycerol), EC 3.1.4.46
   H2O + Glycerophosphoglycerol <-> Glycerol-3-phosphate + Glycerol  (cytosol)
   Genes: (peg.2767) or (peg.2976)

16. Lysophospholipase L1 (2-acylglycerophosphotidate, n-C16:1) (periplasm), EC 3.1.1.5
   H2O + 1-hexadec-9-enoyl-sn-glycerol 3-phosphate <-> H+ + Glycerol-3-phosphate + hexadecenoate  (cytosol)
   Genes: (peg.2157) or (peg.2211) or (peg.2417)

17. Lysophospholipase L2 (2-acylglycerophosphotidate, n-C18:1), EC 3.1.1.5
   H2O + 2-octadec-11-enoyl-sn-glycerol 3-phosphate <-> H+ + Glycerol-3-phosphate + octadecenoate  (cytosol)
   Genes: (peg.2157) or (peg.2211) or (peg.2417)

18. Phosphatidylglycerol synthase (n-C18:0), EC 2.7.8.5
   Glycerol-3-phosphate + CDP-1,2-dioctadecanoylglycerol <-> CMP + Phosphatidylglycerophosphate dioctadecanoyl  (cytosol)
   Genes: peg.320

19. phosphatidylglycerol phosphate phosphatase (n-C18:0), EC 3.1.3.27
   H2O + Phosphatidylglycerophosphate dioctadecanoyl -> Phosphate + H+ + Phosphatidylglycerol dioctadecanoyl  (cytosol)
   Genes: peg.3498

20. Phospholipase A2 (phosphatidylglycerol, n-C18:0) (periplasm), EC 3.1.1.4
   H2O + Phosphatidylglycerol dioctadecanoyl <-> H+ + ocdca + 1-Acyl-sn-glycero-3-phosphoglycerol octadecanoyl  (cytosol)
   Genes: peg.2013

21. Octadecanoate transport via proton symport
   H+ [extracellular] + ocdca [extracellular] <-> H+ [cytosol] + ocdca [cytosol]
   Genes: peg.720

22. Phospholipase A2 (phosphatidate, n-C18:0) (periplasm), EC 3.1.1.4
   H2O + 1,2-dioctadecanoyl-sn-glycerol 3-phosphate <-> H+ + ocdca + 1-octadecanoyl-sn-glycerol 3-phosphate  (cytosol)
   Genes: peg.2013

23. fatty-acid--CoA ligase (octadecanoate), EC 6.2.1.3
   ATP + CoA + H+ + ocdca -> PPi + AMP + strcoa  (cytosol)
   Genes: (peg.1429) or (peg.1910) or (peg.211 and peg.212) or (peg.402)

24. stearoyl-1-acylglycerol-3-phosphate O-acyltransferase, EC 2.3.1.51
   strcoa + 1-octadecanoyl-sn-glycerol 3-phosphate -> CoA + 1,2-dioctadecanoyl-sn-glycerol 3-phosphate  (cytosol)
   Genes: peg.3104

25. CDP-diacylglycerol synthetase (n-C18:0), EC 2.7.7.41
   CTP + 1,2-dioctadecanoyl-sn-glycerol 3-phosphate <-> PPi + CDP-1,2-dioctadecanoylglycerol  (cytosol)
   Genes: peg.2062

26. Phosphatidylserine syntase (n-C18:0), EC 2.7.8.8
   L-Serine + CDP-1,2-dioctadecanoylglycerol -> CMP + H+ + phosphatidylserine dioctadecanoyl  (cytosol)
   Genes: peg.3126

27. Phosphatidylserine decarboxylase (n-C18:0), EC 4.1.1.65
   2 H+ + phosphatidylserine dioctadecanoyl <-> CO2 + phosphatidylethanolamine dioctadecanoyl  (cytosol)
   Genes: peg.3484

28. Phospholipase A1 (phosphatidylethanolamine, n-C18:0) (periplasm), EC 3.1.1.32
   H2O + phosphatidylethanolamine dioctadecanoyl <-> H+ + ocdca + 2-Acyl-sn-glycero-3-phosphoethanolamine (n-C18:0)  (cytosol)
   Genes: peg.2013

29. Phospholipase A1 (phosphatidate, n-C18:0) (periplasm), EC 3.1.1.32
   H2O + 1,2-dioctadecanoyl-sn-glycerol 3-phosphate <-> H+ + ocdca + 2-octadecanoyl-sn-glycerol 3-phosphate  (cytosol)
   Genes: peg.2013

30. Phospholipase A1 (phosphatidylglycerol, n-C18:0) (periplasm), EC 3.1.1.32
   H2O + Phosphatidylglycerol dioctadecanoyl <-> H+ + ocdca + 2-Acyl-sn-glycero-3-phosphoglycerol octadecanoyl  (cytosol)
   Genes: peg.2013

31. Lysophospholipase L2 (2-acylglycerophosphotidate, n-C18:0), EC 3.1.1.5
   H2O + 2-octadecanoyl-sn-glycerol 3-phosphate <-> H+ + Glycerol-3-phosphate + ocdca  (cytosol)
   Genes: (peg.2157) or (peg.2211) or (peg.2417)

32. glycerol-3-phosphate acyltransferase (C14:0), EC 2.3.1.15
   Glycerol-3-phosphate + Myristoyl-ACP -> ACP + 1-tetradecanoyl-sn-glycerol 3-phosphate  (cytosol)
   Genes: peg.3197

33. 2-methylpropionyl-CoA:[acyl-carrier-protein] transferase, EC 2.3.1.0
   Isobutyryl-CoA + ACP <-> CoA + isobutyryl-ACP  (cytosol)
   Genes: peg.843

34. 2-methylpropionyl-ACP:malonyl-[acyl-carrier-protein] C-acyltransferase (decarboxylating), EC 2.3.1.0
   H+ + Malonyl-acyl-carrierprotein- + isobutyryl-ACP -> CO2 + ACP + 4-methyl-3-oxo-pentanoyl-ACP  (cytosol)
   Genes: peg.1250

35. 3-methylbutanoyl-CoA:[acyl-carrier-protein] transferase, EC 2.3.1.0
   Isovaleryl-CoA + ACP <-> CoA + isovaleryl-ACP  (cytosol)
   Genes: peg.843

36. 3-methylbutanoyl-ACP:malonyl-[acyl-carrier-protein] C-acyltransferase (decarboxylating), EC 2.3.1.0
   H+ + Malonyl-acyl-carrierprotein- + isovaleryl-ACP -> CO2 + ACP + 5-methyl-3-oxo-hexanoyl-ACP  (cytosol)
   Genes: peg.1250

37. 14-methyl-pentadecanoyl-ACP:[acyl-carrier-protein] transferase, EC 2.3.1.0
   CoA + 14-methyl-pentadecanoyl-ACP <-> fa6coa + ACP  (cytosol)
   Genes: peg.843

38. isohexadecanoyl-1-acylglycerol-3-phosphate O-acyltransferase, EC 2.3.1.51
   fa6coa + 1-isohexadecanoyl-sn-glycerol 3-phosphate -> CoA + 1,2-diisohexadecanoyl-sn-glycerol 3-phosphate  (cytosol)
   Genes: peg.3104

39. isohexadecanoyl-phosphatidate cytidylyltransferase, EC 2.7.7.41
   CTP + 1,2-diisohexadecanoyl-sn-glycerol 3-phosphate <-> PPi + CDP-1,2-diisohexadecanoylglycerol  (cytosol)
   Genes: peg.2062

40. isohexadecanoyl-CDPdiacylglycerol:sn-glycerol-3-phosphate 3-phosphatidyltransferase, EC 2.7.8.5
   Glycerol-3-phosphate + CDP-1,2-diisohexadecanoylglycerol <-> CMP + Diisohexadecanoylphosphatidylglycerophosphate  (cytosol)
   Genes: peg.320

41. isohexadecanoyl-Phosphatidylglycerophosphate phosphohydrolase, EC 3.1.3.27
   H2O + Diisohexadecanoylphosphatidylglycerophosphate -> Phosphate + H+ + Diisohexadecanoylphosphatidylglycerol  (cytosol)
   Genes: peg.3498

42. isohexadecanoyl-CDPdiacylglycerol-serine O-phosphatidyltransferase, EC 2.7.8.8
   L-Serine + CDP-1,2-diisohexadecanoylglycerol -> CMP + H+ + Diisohexadecanoylphosphatidylserine  (cytosol)
   Genes: peg.3126

43. isohexadecanoyl-phosphatidylserine decarboxylase, EC 4.1.1.65
   2 H+ + Diisohexadecanoylphosphatidylserine <-> CO2 + Diisohexadecanoylphosphatidylethanolamine  (cytosol)
   Genes: peg.3484

44. isohexadecanoyl-Diacylglycerol kinase, EC 2.7.1.107
   ATP + 1,2-Diisohexadecanoyl-sn-glycerol <-> ADP + 1,2-diisohexadecanoyl-sn-glycerol 3-phosphate  (cytosol)
   Genes: peg.2769

45. isohexadecanoyl-glycerol-3-phosphate O-acyltransferase, EC 2.3.1.15
   Glycerol-3-phosphate + fa6coa -> CoA + 1-isohexadecanoyl-sn-glycerol 3-phosphate  (cytosol)
   Genes: peg.3197

46. 12-methyl-tridecanoyl-ACP:[acyl-carrier-protein] transferase, EC 2.3.1.0
   CoA + 12-methyl-tridecanoyl-ACP <-> fa1coa + ACP  (cytosol)
   Genes: peg.843

47. isotetradecanoyl-glycerol-3-phosphate O-acyltransferase, EC 2.3.1.15
   Glycerol-3-phosphate + fa1coa -> CoA + 1-isotetradecanoyl-sn-glycerol 3-phosphate  (cytosol)
   Genes: peg.3197

48. isotetradecanoyl-1-acylglycerol-3-phosphate O-acyltransferase, EC 2.3.1.51
   fa1coa + 1-isotetradecanoyl-sn-glycerol 3-phosphate -> CoA + 1,2-diisotetradecanoyl-sn-glycerol 3-phosphate  (cytosol)
   Genes: peg.3104

49. isotetradecanoyl-Diacylglycerol kinase, EC 2.7.1.107
   ATP + 1,2-Diisotetradecanoyl-sn-glycerol <-> ADP + 1,2-diisotetradecanoyl-sn-glycerol 3-phosphate  (cytosol)
   Genes: peg.2769

50. isotetradecanoyl-phosphatidate cytidylyltransferase, EC 2.7.7.41
   CTP + 1,2-diisotetradecanoyl-sn-glycerol 3-phosphate <-> PPi + CDP-1,2-diisotetradecanoylglycerol  (cytosol)
   Genes: peg.2062

51. isotetradecanoyl-CDPdiacylglycerol:sn-glycerol-3-phosphate 3-phosphatidyltransferase, EC 2.7.8.5
   Glycerol-3-phosphate + CDP-1,2-diisotetradecanoylglycerol <-> CMP + Diisotetradecanoylphosphatidylglycerophosphate  (cytosol)
   Genes: peg.320

52. isotetradecanoyl-Phosphatidylglycerophosphate phosphohydrolase, EC 3.1.3.27
   H2O + Diisotetradecanoylphosphatidylglycerophosphate -> Phosphate + H+ + Diisotetradecanoylphosphatidylglycerol  (cytosol)
   Genes: peg.3498

53. isotetradecanoyl-CDPdiacylglycerol-serine O-phosphatidyltransferase, EC 2.7.8.8
   L-Serine + CDP-1,2-diisotetradecanoylglycerol -> CMP + H+ + Diisotetradecanoylphosphatidylserine  (cytosol)
   Genes: peg.3126

54. isotetradecanoyl-phosphatidylserine decarboxylase, EC 4.1.1.65
   2 H+ + Diisotetradecanoylphosphatidylserine <-> CO2 + Diisotetradecanoylphosphatidylethanolamine  (cytosol)
   Genes: peg.3484

55. hexadecanoyl-ACP:[acyl-carrier-protein] transferase, EC 2.3.1.2
   CoA + hexadecanoyl-acp <-> Palmitoyl-CoA + ACP  (cytosol)
   Genes: peg.843

56. palmitoyl-glycerol-3-phosphate O-acyltransferase, EC 2.3.1.15
   Glycerol-3-phosphate + Palmitoyl-CoA -> CoA + 1-hexadecanoyl-sn-glycerol 3-phosphate  (cytosol)
   Genes: peg.3197

57. Phospholipase A2 (phosphatidate, n-C16:0) (periplasm), EC 3.1.1.4
   H2O + 1,2-dihexadecanoyl-sn-glycerol 3-phosphate <-> H+ + Palmitate + 1-hexadecanoyl-sn-glycerol 3-phosphate  (cytosol)
   Genes: peg.2013

58. Phospholipase A1 (phosphatidylglycerol, n-C16:0) (periplasm), EC 3.1.1.32
   H2O + Phosphatidylglycerol dihexadecanoyl <-> H+ + Palmitate + 2-Acyl-sn-glycero-3-phosphoglycerol hexadecanoyl  (cytosol)
   Genes: peg.2013

59. Lysophospholipase L1 (2-acylglycerophosphoglycerol, n-C16:0) (periplasm), EC 3.1.1.5
   H2O + 1-Acyl-sn-glycero-3-phosphoglycerol hexadecanoyl <-> H+ + Palmitate + Glycerophosphoglycerol  (cytosol)
   Genes: (peg.2157) or (peg.2211) or (peg.2417)

60. Phospholipase A2 (phosphatidylglycerol, n-C16:0) (periplasm), EC 3.1.1.4
   H2O + Phosphatidylglycerol dihexadecanoyl <-> H+ + Palmitate + 1-Acyl-sn-glycero-3-phosphoglycerol hexadecanoyl  (cytosol)
   Genes: peg.2013

61. Phospholipase A2 (phosphatidylethanolamine, n-C16:0) (periplasm), EC 3.1.1.4
   H2O + phosphatidylethanolamine dihexadecanoyl <-> H+ + Palmitate + 1-Acyl-sn-glycero-3-phosphoethanolamine hexadecanoyl  (cytosol)
   Genes: peg.2013

62. Lysophospholipase L2 (2-acylglycerophosphotidate, n-C16:0), EC 3.1.1.5
   H2O + 2-hexadecanoyl-sn-glycerol 3-phosphate <-> H+ + Glycerol-3-phosphate + Palmitate  (cytosol)
   Genes: (peg.2157) or (peg.2211) or (peg.2417)

63. Lysophospholipase L2 (2-acylglycerophosphotidate, n-C14:0), EC 3.1.1.5
   H2O + 2-tetradecanoyl-sn-glycerol 3-phosphate <-> H+ + Glycerol-3-phosphate + Myristic acid  (cytosol)
   Genes: (peg.2157) or (peg.2211) or (peg.2417)

64. isopentadecanoyl-glycerol-3-phosphate O-acyltransferase, EC 2.3.1.15
   Glycerol-3-phosphate + fa3coa -> CoA + 1-isopentadecanoyl-sn-glycerol 3-phosphate  (cytosol)
   Genes: peg.3197

65. isopentadecanoyl-1-acylglycerol-3-phosphate O-acyltransferase, EC 2.3.1.51
   fa3coa + 1-isopentadecanoyl-sn-glycerol 3-phosphate -> CoA + 1,2-diisopentadecanoyl-sn-glycerol 3-phosphate  (cytosol)
   Genes: peg.3104

66. isopentadecanoyl-phosphatidate cytidylyltransferase, EC 2.7.7.41
   CTP + 1,2-diisopentadecanoyl-sn-glycerol 3-phosphate <-> PPi + CDP-1,2-diisopentadecanoylglycerol  (cytosol)
   Genes: peg.2062

67. isopentadecanoyl-CDPdiacylglycerol:sn-glycerol-3-phosphate 3-phosphatidyltransferase, EC 2.7.8.5
   Glycerol-3-phosphate + CDP-1,2-diisopentadecanoylglycerol <-> CMP + Diisopentadecanoylphosphatidylglycerophosphate  (cytosol)
   Genes: peg.320

68. isopentadecanoyl-Phosphatidylglycerophosphate phosphohydrolase, EC 3.1.3.27
   H2O + Diisopentadecanoylphosphatidylglycerophosphate -> Phosphate + H+ + Diisopentadecanoylphosphatidylglycerol  (cytosol)
   Genes: peg.3498

69. isopentadecanoyl-CDPdiacylglycerol-serine O-phosphatidyltransferase, EC 2.7.8.8
   L-Serine + CDP-1,2-diisopentadecanoylglycerol -> CMP + H+ + Diisopentadecanoylphosphatidylserine  (cytosol)
   Genes: peg.3126

70. isopentadecanoyl-phosphatidylserine decarboxylase, EC 4.1.1.65
   2 H+ + Diisopentadecanoylphosphatidylserine <-> CO2 + Diisopentadecanoylphosphatidylethanolamine  (cytosol)
   Genes: peg.3484

71. isopentadecanoyl-Diacylglycerol kinase, EC 2.7.1.107
   ATP + 1,2-Diisopentadecanoyl-sn-glycerol <-> ADP + 1,2-diisopentadecanoyl-sn-glycerol 3-phosphate  (cytosol)
   Genes: peg.2769

72. Phosphatidylglycerol synthase (n-C12:0), EC 2.7.8.5
   Glycerol-3-phosphate + CDP-1,2-didodecanoylglycerol <-> CMP + Phosphatidylglycerophosphate didodecanoyl  (cytosol)
   Genes: peg.320

73. phosphatidylglycerol phosphate phosphatase (n-C14:0), EC 3.1.3.27
   H2O + Phosphatidylglycerophosphate didodecanoyl -> Phosphate + H+ + Phosphatidylglycerol didodecanoyl  (cytosol)
   Genes: peg.3498

74. Phospholipase A1 (phosphatidylglycerol, n-C12:0) (periplasm), EC 3.1.1.32
   H2O + Phosphatidylglycerol didodecanoyl <-> H+ + ddca + 2-Acyl-sn-glycero-3-phosphoglycerol dodecanoyl  (cytosol)
   Genes: peg.2013

75. Phospholipase A1 (phosphatidylethanolamine, n-C12:0) (periplasm), EC 3.1.1.32
   H2O + phosphatidylethanolamine didodecanoyl <-> H+ + ddca + 2-Acyl-sn-glycero-3-phosphoethanolamine dodecanoyl  (cytosol)
   Genes: peg.2013

76. Lysophospholipase L1 (2-acylglycerophosphoglycerol, n-C12:0) (periplasm), EC 3.1.1.5
   H2O + 1-Acyl-sn-glycero-3-phosphoglycerol dodecanoyl <-> H+ + ddca + Glycerophosphoglycerol  (cytosol)
   Genes: (peg.2157) or (peg.2211) or (peg.2417)

77. Lysophospholipase L1 (2-acylglycerophosphoethanolamine, n-C12:0) (periplasm), EC 3.1.1.5
   H2O + 1-Acyl-sn-glycero-3-phosphoethanolamine dodecanoyl <-> H+ + Glycerophosphoethanolamine + ddca  (cytosol)
   Genes: (peg.2157) or (peg.2211) or (peg.2417)

78. Lysophospholipase L2 (2-acylglycerophosphoethanolamine, n-C16:1), EC 3.1.1.5
   H2O + 2-Acyl-sn-glycero-3-phosphoethanolamine hexadec-9-enoyl <-> H+ + Glycerophosphoethanolamine + hexadecenoate  (cytosol)
   Genes: (peg.2157) or (peg.2211) or (peg.2417)

79. Lysophospholipase L1 (2-acylglycerophosphoethanolamine, n-C16:1) (periplasm), EC 3.1.1.5
   H2O + 1-Acyl-sn-glycero-3-phosphoethanolamine hexadec-9-enoyl <-> H+ + Glycerophosphoethanolamine + hexadecenoate  (cytosol)
   Genes: (peg.2157) or (peg.2211) or (peg.2417)

80. Lysophospholipase L1 (2-acylglycerophosphoethanolamine, n-C18:1) (periplasm), EC 3.1.1.5
   H2O + L-2-Lysophosphatidylethanolamine <-> H+ + Glycerophosphoethanolamine + octadecenoate  (cytosol)
   Genes: (peg.2157) or (peg.2211) or (peg.2417)

81. Lysophospholipase L2 (2-acylglycerophosphoethanolamine, n-C18:1), EC 3.1.1.5
   H2O + 2-Acyl-sn-glycero-3-phosphoethanolamine octadec-11-enoyl <-> H+ + Glycerophosphoethanolamine + octadecenoate  (cytosol)
   Genes: (peg.2157) or (peg.2211) or (peg.2417)

82. Lysophospholipase L1 (2-acylglycerophosphoethanolamine, n-C14:1) (periplasm), EC 3.1.1.5
   H2O + 1-Acyl-sn-glycero-3-phosphoethanolamine tetradec-7-enoyl <-> H+ + Glycerophosphoethanolamine + tetradecenoate  (cytosol)
   Genes: (peg.2157) or (peg.2211) or (peg.2417)

83. Lysophospholipase L2 (2-acylglycerophosphoethanolamine, n-C14:1), EC 3.1.1.5
   H2O + 2-Acyl-sn-glycero-3-phosphoethanolamine tetradec-7-enoyl <-> H+ + Glycerophosphoethanolamine + tetradecenoate  (cytosol)
   Genes: (peg.2157) or (peg.2211) or (peg.2417)

84. Lysophospholipase L1 (2-acylglycerophosphoethanolamine, n-C16:0) (periplasm), EC 3.1.1.5
   H2O + 1-Acyl-sn-glycero-3-phosphoethanolamine hexadecanoyl <-> H+ + Palmitate + Glycerophosphoethanolamine  (cytosol)
   Genes: (peg.2157) or (peg.2211) or (peg.2417)

85. Lysophospholipase L2 (2-acylglycerophosphoethanolamine, n-C16:0), EC 3.1.1.5
   H2O + 2-Acyl-sn-glycero-3-phosphoethanolamine (n-C16:0) <-> H+ + Palmitate + Glycerophosphoethanolamine  (cytosol)
   Genes: (peg.2157) or (peg.2211) or (peg.2417)

86. Hexadecanoate transport via proton symport
   H+ [extracellular] + Palmitate [extracellular] <-> H+ [cytosol] + Palmitate [cytosol]
   Genes: peg.720

87. Phospholipase A1 (phosphatidylethanolamine, n-C16:0) (periplasm), EC 3.1.1.32
   H2O + phosphatidylethanolamine dihexadecanoyl <-> H+ + Palmitate + 2-Acyl-sn-glycero-3-phosphoethanolamine (n-C16:0)  (cytosol)
   Genes: peg.2013

88. Lysophospholipase L1 (2-acylglycerophosphotidate, n-C16:0) (periplasm), EC 3.1.1.5
   H2O + 1-hexadecanoyl-sn-glycerol 3-phosphate <-> H+ + Glycerol-3-phosphate + Palmitate  (cytosol)
   Genes: (peg.2157) or (peg.2211) or (peg.2417)

89. anteisoheptadecanoyl-glycerol-3-phosphate O-acyltransferase, EC 2.3.1.15
   Glycerol-3-phosphate + fa12coa -> CoA + 1-anteisoheptadecanoyl-sn-glycerol 3-phosphate  (cytosol)
   Genes: peg.3197

90. anteisoheptadecanoyl-1-acylglycerol-3-phosphate O-acyltransferase, EC 2.3.1.51
   fa12coa + 1-anteisoheptadecanoyl-sn-glycerol 3-phosphate -> CoA + 1,2-dianteisoheptadecanoyl-sn-glycerol 3-phosphate  (cytosol)
   Genes: peg.3104

91. anteisoheptadecanoyl-phosphatidate cytidylyltransferase, EC 2.7.7.41
   CTP + 1,2-dianteisoheptadecanoyl-sn-glycerol 3-phosphate <-> PPi + CDP-1,2-dianteisoheptadecanoylglycerol  (cytosol)
   Genes: peg.2062

92. anteisoheptadecanoyl-CDPdiacylglycerol-serine O-phosphatidyltransferase, EC 2.7.8.8
   L-Serine + CDP-1,2-dianteisoheptadecanoylglycerol -> CMP + H+ + Dianteisoheptadecanoylphosphatidylserine  (cytosol)
   Genes: peg.3126

93. anteisoheptadecanoyl-phosphatidylserine decarboxylase, EC 4.1.1.65
   2 H+ + Dianteisoheptadecanoylphosphatidylserine <-> CO2 + Dianteisoheptadecanoylphosphatidylethanolamine  (cytosol)
   Genes: peg.3484

94. Biomass
   34.7965 H2O + 40.1701 ATP + 0.00556904 NAD + 0.00556904 NADP + 0.00556904 CoA + 0.00556904 FAD + 0.00556904 Pyridoxal phosphate + 0.00556904 S-Adenosyl-L-methionine + 0.256013 L-Glutamate + 0.00556904 Mn2+ + 0.595803 Glycine + 0.00556904 Zn2+ + 0.500058 L-Alanine + 0.209101 GTP + 0.333546 L-Lysine + 0.234679 L-Aspartate + 0.00556904 Sulfate + 0.288275 L-Arginine + 0.129877 CTP + 0.256013 L-Glutamine + 0.209702 L-Serine + 0.00556904 Cu2+ + 0.149341 L-Methionine + 0.140267 UTP + 0.00556904 Ca2+ + 0.0551573 L-Tryptophan + 0.180562 L-Phenylalanine + 0.134251 L-Tyrosine + 0.0889802 L-Cysteine + 0.00556904 Cl- + 0.438657 L-Leucine + 0.014351 dATP + 0.0926226 L-Histidine + 0.215426 L-Proline + 0.234679 L-Asparagine + 0.00556904 Co2+ + 0.411598 L-Valine + 0.246647 L-Threonine + 0.00556904 Calomide + 0.00556904 K+ + 0.00556904 Riboflavin + 0.00914475 dGTP + 0.00556904 Mg_Mg + 0.00556904 Spermidine + 0.282551 L-Isoleucine + 0.00914475 dCTP + 0.014351 TTP + 0.0290879 Bactoprenyl diphosphate + 0.00556904 Fe2+ + 0.00556904 fe3 + 0.00556904 ACP + 0.00556904 2-Demethylmenaquinone 8 + 0.0290879 core oligosaccharide lipid A + 0.00556904 Menaquinone 8 + 0.010648 phosphatidylethanolamine dioctadecanoyl + 0.010648 Phosphatidylglycerol dioctadecanoyl + 0.0290879 Peptidoglycan polymer (n subunits) + 0.010648 Diisoheptadecanoylphosphatidylethanolamine + 0.010648 Dianteisoheptadecanoylphosphatidylethanolamine + 0.010648 Diisoheptadecanoylphosphatidylglycerol + 0.010648 Dianteisoheptadecanoylphosphatidylglycerol + 0.010648 Stearoylcardiolipin (B. subtilis) + 0.010648 Isoheptadecanoylcardiolipin (B. subtilis) + 0.010648 Anteisoheptadecanoylcardiolipin (B. subtilis) + Protein biosynthesis + DNA replication + RNA transcription -> 40 ADP + 39.9944 Phosphate + 0.602391 PPi + 40 H+ + 0.00556904 Dimethylbenzimidazole + 0.00556904 Cobinamide + Biomass + 0.00556904 apo-ACP + 0.0290879 Peptidoglycan polymer (n-1 subunits)  (cytosol)
   Genes: UNIVERSAL

95. [Acyl-carrier-protein] 4'-pantetheine-phosphohydrolase, EC 3.1.4.14
   H2O + ACP <-> Phosphopantetheine + apo-ACP  (cytosol)
   Genes: GAPFILLING

96. Peptidoglycan subunit synthesis
   Undecaprenyl-diphospho-N-acetylmuramoyl--N-acetylglucosamine-L-ala-D-glu-meso-2-6-diaminopimeloyl-D-ala-D-ala + Peptidoglycan polymer (n-1 subunits) <-> Bactoprenyl diphosphate + Peptidoglycan polymer (n subunits)  (cytosol)
   Genes: (peg.2394) or (peg.3300 and peg.3301)

97. anteisoheptadecanoyl-CDPdiacylglycerol:sn-glycerol-3-phosphate 3-phosphatidyltransferase, EC 2.7.8.5
   Glycerol-3-phosphate + CDP-1,2-dianteisoheptadecanoylglycerol <-> CMP + Dianteisoheptadecanoylphosphatidylglycerophosphate  (cytosol)
   Genes: peg.320

98. anteisoheptadecanoyl-Phosphatidylglycerophosphate phosphohydrolase, EC 3.1.3.27
   H2O + Dianteisoheptadecanoylphosphatidylglycerophosphate -> Phosphate + H+ + Dianteisoheptadecanoylphosphatidylglycerol  (cytosol)
   Genes: peg.3498

99. anteisoheptadecanoyl-cardiolipin synthase
   2 Dianteisoheptadecanoylphosphatidylglycerol <-> Glycerol + Anteisoheptadecanoylcardiolipin (B. subtilis)  (cytosol)
   Genes: peg.3103

100. anteisopentadecanoyl-cardiolipin synthase
   2 Dianteisopentadecanoylphosphatidylglycerol <-> Glycerol + Anteisopentadecanoylcardiolipin (B. subtilis)  (cytosol)
   Genes: peg.3103

101. stearoyl-cardiolipin synthase
   2 Phosphatidylglycerol dioctadecanoyl <-> Glycerol + Stearoylcardiolipin (B. subtilis)  (cytosol)
   Genes: peg.3103

102. myristoyl-cardiolipin synthase
   2 Phosphatidylglycerol ditetradecanoyl <-> Glycerol + Myristoylcardiolipin (B. subtilis)  (cytosol)
   Genes: peg.3103

103. anteisoheptadecanoyl-Diacylglycerol kinase, EC 2.7.1.107
   ATP + 1,2-Dianteisoheptadecanoyl-sn-glycerol <-> ADP + 1,2-dianteisoheptadecanoyl-sn-glycerol 3-phosphate  (cytosol)
   Genes: peg.2769

104. Lysophospholipase L1 (2-acylglycerophosphotidate, n-C12:0) (periplasm), EC 3.1.1.5
   H2O + 1-dodecanoyl-sn-glycerol 3-phosphate <-> H+ + Glycerol-3-phosphate + ddca  (cytosol)
   Genes: (peg.2157) or (peg.2211) or (peg.2417)

105. myristoyl-glycerol-3-phosphate O-acyltransferase, EC 2.3.1.15
   Glycerol-3-phosphate + Myristoyl-CoA -> CoA + 1-tetradecanoyl-sn-glycerol 3-phosphate  (cytosol)
   Genes: peg.3197

106. Phospholipase A2 (phosphatidate, n-C14:0) (periplasm), EC 3.1.1.4
   H2O + 1,2-ditetradecanoyl-sn-glycerol 3-phosphate <-> H+ + Myristic acid + 1-tetradecanoyl-sn-glycerol 3-phosphate  (cytosol)
   Genes: peg.2013

107. Phospholipase A2 (phosphatidylglycerol, n-C14:0) (periplasm), EC 3.1.1.4
   H2O + Phosphatidylglycerol ditetradecanoyl <-> H+ + Myristic acid + 1-Acyl-sn-glycero-3-phosphoglycerol tetradecanoyl  (cytosol)
   Genes: peg.2013

108. fatty-acid--CoA ligase (tetradecanoate), EC 6.2.1.3
   ATP + CoA + H+ + Myristic acid -> PPi + AMP + Myristoyl-CoA  (cytosol)
   Genes: (peg.1429) or (peg.1910) or (peg.211 and peg.212) or (peg.402)

109. myristoyl-1-acylglycerol-3-phosphate O-acyltransferase, EC 2.3.1.51
   Myristoyl-CoA + 1-tetradecanoyl-sn-glycerol 3-phosphate -> CoA + 1,2-ditetradecanoyl-sn-glycerol 3-phosphate  (cytosol)
   Genes: peg.3104

110. CDP-diacylglycerol synthetase (n-C14:0), EC 2.7.7.41
   CTP + 1,2-ditetradecanoyl-sn-glycerol 3-phosphate <-> PPi + CDP-1,2-ditetradecanoylglycerol  (cytosol)
   Genes: peg.2062

111. Phosphatidylserine syntase (n-C14:0), EC 2.7.8.8
   L-Serine + CDP-1,2-ditetradecanoylglycerol -> CMP + H+ + phosphatidylserine ditetradecanoyl  (cytosol)
   Genes: peg.3126

112. Phosphatidylserine decarboxylase (n-C14:0), EC 4.1.1.65
   2 H+ + phosphatidylserine ditetradecanoyl <-> CO2 + phosphatidylethanolamine ditetradecanoyl  (cytosol)
   Genes: peg.3484

113. Phospholipase A2 (phosphatidylethanolamine, n-C14:0) (periplasm), EC 3.1.1.4
   H2O + phosphatidylethanolamine ditetradecanoyl <-> H+ + Myristic acid + 1-Acyl-sn-glycero-3-phosphoethanolamine tetradecanoyl  (cytosol)
   Genes: peg.2013

114. Lysophospholipase L1 (2-acylglycerophosphoglycerol, n-C14:0) (periplasm), EC 3.1.1.5
   H2O + 1-Acyl-sn-glycero-3-phosphoglycerol tetradecanoyl <-> H+ + Glycerophosphoglycerol + Myristic acid  (cytosol)
   Genes: (peg.2157) or (peg.2211) or (peg.2417)

115. Lysophospholipase L2 (2-acylglycerophosphoglycerol, n-C18:1), EC 3.1.1.5
   H2O + 2-Acyl-sn-glycero-3-phosphoglycerol octadec-11-enoyl <-> H+ + Glycerophosphoglycerol + octadecenoate  (cytosol)
   Genes: (peg.2157) or (peg.2211) or (peg.2417)

116. Lysophospholipase L1 (2-acylglycerophosphoglycerol, n-C16:1) (periplasm), EC 3.1.1.5
   H2O + 1-Acyl-sn-glycero-3-phosphoglycerol hexadec-9-enoyl <-> H+ + Glycerophosphoglycerol + hexadecenoate  (cytosol)
   Genes: (peg.2157) or (peg.2211) or (peg.2417)

117. Lysophospholipase L1 (2-acylglycerophosphoglycerol, n-C18:1) (periplasm), EC 3.1.1.5
   H2O + 1-Acyl-sn-glycero-3-phosphoglycerol octadec-11-enoyl <-> H+ + Glycerophosphoglycerol + octadecenoate  (cytosol)
   Genes: (peg.2157) or (peg.2211) or (peg.2417)

118. Lysophospholipase L2 (2-acylglycerophosphoglycerol, n-C12:0), EC 3.1.1.5
   H2O + 2-Acyl-sn-glycero-3-phosphoglycerol dodecanoyl <-> H+ + ddca + Glycerophosphoglycerol  (cytosol)
   Genes: (peg.2157) or (peg.2211) or (peg.2417)

119. Phospholipase A2 (phosphatidylethanolamine, n-C12:0) (periplasm), EC 3.1.1.4
   H2O + phosphatidylethanolamine didodecanoyl <-> H+ + ddca + 1-Acyl-sn-glycero-3-phosphoethanolamine dodecanoyl  (cytosol)
   Genes: peg.2013

120. Phospholipase A1 (phosphatidate, n-C12:0) (periplasm), EC 3.1.1.32
   H2O + 1,2-didodecanoyl-sn-glycerol 3-phosphate <-> H+ + ddca + 2-dodecanoyl-sn-glycerol 3-phosphate  (cytosol)
   Genes: peg.2013

121. Lysophospholipase L2 (2-acylglycerophosphotidate, n-C12:0), EC 3.1.1.5
   H2O + 2-dodecanoyl-sn-glycerol 3-phosphate <-> H+ + Glycerol-3-phosphate + ddca  (cytosol)
   Genes: (peg.2157) or (peg.2211) or (peg.2417)

122. glycerol-3-phosphate acyltransferase (C16:0), EC 2.3.1.15
   Glycerol-3-phosphate + Palmitoyl-ACP -> ACP + 1-hexadecanoyl-sn-glycerol 3-phosphate  (cytosol)
   Genes: peg.3197

123. 13-methyl-tetra-decanoyl-ACP:[acyl-carrier-protein] transferase, EC 2.3.1.0
   CoA + 13-methyl-tetra-decanoyl-ACP <-> fa3coa + ACP  (cytosol)
   Genes: peg.843

124. 12-methyl-tetra-decanoyl-ACP:[acyl-carrier-protein] transferase, EC 2.3.1.0
   CoA + 12-methyl-tetra-decanoyl-ACP <-> fa4coa + ACP  (cytosol)
   Genes: peg.843

125. anteisopentadecanoyl-glycerol-3-phosphate O-acyltransferase, EC 2.3.1.15
   Glycerol-3-phosphate + fa4coa -> CoA + 1-anteisopentadecanoyl-sn-glycerol 3-phosphate  (cytosol)
   Genes: peg.3197

126. anteisopentadecanoyl-1-acylglycerol-3-phosphate O-acyltransferase, EC 2.3.1.51
   fa4coa + 1-anteisopentadecanoyl-sn-glycerol 3-phosphate -> CoA + 1,2-dianteisopentadecanoyl-sn-glycerol 3-phosphate  (cytosol)
   Genes: peg.3104

127. anteisopentadecanoyl-Diacylglycerol kinase, EC 2.7.1.107
   ATP + 1,2-Dianteisopentadecanoyl-sn-glycerol <-> ADP + 1,2-dianteisopentadecanoyl-sn-glycerol 3-phosphate  (cytosol)
   Genes: peg.2769

128. anteisopentadecanoyl-phosphatidate cytidylyltransferase, EC 2.7.7.41
   CTP + 1,2-dianteisopentadecanoyl-sn-glycerol 3-phosphate <-> PPi + CDP-1,2-dianteisopentadecanoylglycerol  (cytosol)
   Genes: peg.2062

129. anteisopentadecanoyl-CDPdiacylglycerol-serine O-phosphatidyltransferase, EC 2.7.8.8
   L-Serine + CDP-1,2-dianteisopentadecanoylglycerol -> CMP + H+ + Dianteisopentadecanoylphosphatidylserine  (cytosol)
   Genes: peg.3126

130. anteisopentadecanoyl-phosphatidylserine decarboxylase, EC 4.1.1.65
   2 H+ + Dianteisopentadecanoylphosphatidylserine <-> CO2 + Dianteisopentadecanoylphosphatidylethanolamine  (cytosol)
   Genes: peg.3484

131. anteisopentadecanoyl-CDPdiacylglycerol:sn-glycerol-3-phosphate 3-phosphatidyltransferase, EC 2.7.8.5
   Glycerol-3-phosphate + CDP-1,2-dianteisopentadecanoylglycerol <-> CMP + Dianteisopentadecanoylphosphatidylglycerophosphate  (cytosol)
   Genes: peg.320

132. anteisopentadecanoyl-Phosphatidylglycerophosphate phosphohydrolase, EC 3.1.3.27
   H2O + Dianteisopentadecanoylphosphatidylglycerophosphate -> Phosphate + H+ + Dianteisopentadecanoylphosphatidylglycerol  (cytosol)
   Genes: peg.3498

133. 2-methylbutanoyl-CoA:[acyl-carrier-protein] transferase, EC 2.3.1.0
   2-Methylbutyryl-CoA + ACP <-> CoA + 2-methylbutyryl-ACP  (cytosol)
   Genes: peg.843

134. 4-methyl-3-oxo-hexanoyl-ACP:malonyl-[acyl-carrier-protein] C-acyltransferase (decarboxylating), EC 2.3.1.0
   H+ + Malonyl-acyl-carrierprotein- + 2-methylbutyryl-ACP -> CO2 + ACP + 4-methyl-3-oxo-hexanoyl-ACP  (cytosol)
   Genes: peg.1250

135. tetradecanoyl-ACP:[acyl-carrier-protein] transferase, EC 2.3.1.1
   CoA + Myristoyl-ACP <-> Myristoyl-CoA + ACP  (cytosol)
   Genes: peg.843

136. 14-methyl-hexa-decanoyl-ACP:[acyl-carrier-protein] transferase, EC 2.3.1.0
   CoA + 14-methyl-hexa-decanoyl-ACP <-> fa12coa + ACP  (cytosol)
   Genes: peg.843

137. 15-methyl-hexa-decanoyl-ACP:[acyl-carrier-protein] transferase, EC 2.3.1.0
   CoA + 15-methyl-hexa-decanoyl-ACP <-> fa11coa + ACP  (cytosol)
   Genes: peg.843

138. isoheptadecanoyl-glycerol-3-phosphate O-acyltransferase, EC 2.3.1.15
   Glycerol-3-phosphate + fa11coa -> CoA + 1-isoheptadecanoyl-sn-glycerol 3-phosphate  (cytosol)
   Genes: peg.3197

139. stearyl-ACP:[acyl-carrier-protein] transferase, EC 2.3.1.3
   CoA + Octodecanoyl-ACP <-> strcoa + ACP  (cytosol)
   Genes: peg.843

140. stearoyl-glycerol-3-phosphate O-acyltransferase, EC 2.3.1.15
   Glycerol-3-phosphate + strcoa -> CoA + 1-octadecanoyl-sn-glycerol 3-phosphate  (cytosol)
   Genes: peg.3197

141. Lysophospholipase L1 (2-acylglycerophosphotidate, n-C18:0) (periplasm), EC 3.1.1.5
   H2O + 1-octadecanoyl-sn-glycerol 3-phosphate <-> H+ + Glycerol-3-phosphate + ocdca  (cytosol)
   Genes: (peg.2157) or (peg.2211) or (peg.2417)

142. Phosphatidylglycerol synthase (n-C16:0), EC 2.7.8.5
   Glycerol-3-phosphate + CDP-1,2-dihexadecanoylglycerol <-> CMP + Phosphatidylglycerophosphate dihexadecanoyl  (cytosol)
   Genes: peg.320

143. phosphatidylglycerol phosphate phosphatase (n-C16:0), EC 3.1.3.27
   H2O + Phosphatidylglycerophosphate dihexadecanoyl -> Phosphate + H+ + Phosphatidylglycerol dihexadecanoyl  (cytosol)
   Genes: peg.3498

144. glycerol-3-phosphate acyltransferase (C14:1), EC 2.3.1.15
   Glycerol-3-phosphate + Tetradecenoyl-ACP -> ACP + 1-tetradec-7-enoyl-sn-glycerol 3-phosphate  (cytosol)
   Genes: peg.3197

145. Phospholipase A2 (phosphatidate, n-C14:1) (periplasm), EC 3.1.1.4
   H2O + 1,2-ditetradec-7-enoyl-sn-glycerol 3-phosphate <-> H+ + tetradecenoate + 1-tetradec-7-enoyl-sn-glycerol 3-phosphate  (cytosol)
   Genes: peg.2013

146. Phospholipase A1 (phosphatidate, n-C14:1) (periplasm), EC 3.1.1.32
   H2O + 1,2-ditetradec-7-enoyl-sn-glycerol 3-phosphate <-> H+ + tetradecenoate + 2-tetradec-7-enoyl-sn-glycerol 3-phosphate  (cytosol)
   Genes: peg.2013

147. Phospholipase A1 (phosphatidylethanolamine, n-C14:1) (periplasm), EC 3.1.1.32
   H2O + phosphatidylethanolamine ditetradec-7-enoyl <-> H+ + tetradecenoate + 2-Acyl-sn-glycero-3-phosphoethanolamine tetradec-7-enoyl  (cytosol)
   Genes: peg.2013

148. Lysophospholipase L2 (2-acylglycerophosphoglycerol, n-C14:1), EC 3.1.1.5
   H2O + 2-Acyl-sn-glycero-3-phosphoglycerol tetradec-7-enoyl <-> H+ + Glycerophosphoglycerol + tetradecenoate  (cytosol)
   Genes: (peg.2157) or (peg.2211) or (peg.2417)

149. Lysophospholipase L2 (2-acylglycerophosphoglycerol, n-C16:1), EC 3.1.1.5
   H2O + 2-Acyl-sn-glycero-3-phosphoglycerol hexadec-9-enoyl <-> H+ + Glycerophosphoglycerol + hexadecenoate  (cytosol)
   Genes: (peg.2157) or (peg.2211) or (peg.2417)

150. Lysophospholipase L1 (2-acylglycerophosphoglycerol, n-C14:1) (periplasm), EC 3.1.1.5
   H2O + 1-Acyl-sn-glycero-3-phosphoglycerol tetradec-7-enoyl <-> H+ + Glycerophosphoglycerol + tetradecenoate  (cytosol)
   Genes: (peg.2157) or (peg.2211) or (peg.2417)

151. Lysophospholipase L1 (2-acylglycerophosphoglycerol, n-C18:0) (periplasm), EC 3.1.1.5
   H2O + 1-Acyl-sn-glycero-3-phosphoglycerol octadecanoyl <-> H+ + ocdca + Glycerophosphoglycerol  (cytosol)
   Genes: (peg.2157) or (peg.2211) or (peg.2417)

152. Lysophospholipase L2 (2-acylglycerophosphoethanolamine, n-C18:0), EC 3.1.1.5
   H2O + 2-Acyl-sn-glycero-3-phosphoethanolamine (n-C18:0) <-> H+ + Glycerophosphoethanolamine + ocdca  (cytosol)
   Genes: (peg.2157) or (peg.2211) or (peg.2417)